One subsystem of Model Exported from COBRA Toolbox (yms-xjtu/gsmmv1), a genome-scale metabolic model of an organism or community that the file does not name: 5 reactions and 5 genes.

1. CDPglucose 4,6-hydro-lyase, EC 4.2.1.45
   CDP-glucose => H2O + CDP-4-dehydro-6-deoxy-D-glucose  (cytosol)
   Genes: TX73_RS20980
   KEGG R02426

2. dTTP:alpha-D-glucose-1-phosphate thymidylyltransferase, EC 2.7.7.24
   Glucose-1-phosphate + TTP => PPi + dTDPglucose  (cytosol)
   Genes: TX73_RS00620
   KEGG R02328

3. dTDPglucose 4,6-hydro-lyase, EC 4.2.1.46
   dTDPglucose => H2O + dTDP-4-oxo-6-deoxy-D-glucose  (cytosol)
   Genes: TX73_RS20345
   KEGG R06513

4. dTDP-4-dehydro-6-deoxy-D-glucose 3,5-epimerase, EC 5.1.3.13
   dTDP-4-oxo-6-deoxy-D-glucose <=> dTDP-4-oxo-L-rhamnose  (cytosol)
   Genes: TX73_RS00610
   KEGG R06514

5. dTDP-6-deoxy-L-mannose:NADP+ 4-oxidoreductase, EC 1.1.1.133
   NADPH + H+ + dTDP-4-oxo-L-rhamnose <=> NADP + dTDP-rhamnose  (cytosol)
   Genes: TX73_RS00615
   KEGG R02777

Subsystem: Biosynthesis of nucleotide sugars